output_orthofinder_from_IAI1 (PaulineGHG/aucomana), a genome-scale metabolic model of an organism or community that the file does not name: subsystems with one or two reactions (part 2 of 6)

4-hydroxy-2(1H)-quinolone biosynthesis
1. fused glutamine amidotransferase (component II) of anthranilate synthase; anthranilate phosphoribosyl transferase (ANTHRANSYN-RXN)
   chorismate + L-glutamine <=> H+ + anthranilate + L-glutamate + pyruvate  (cytosol)
   Genes: (c1729) or (c1730)

arginine dependent acid resistance
1. biosynthetic arginine decarboxylase, PLP-binding (ARGDECARBOX-RXN)
   L-arginine + H+ => agmatine + CO2  (cytosol)
   Genes: (c3524) or (c5122)

putrescine biosynthesis II
1. biosynthetic arginine decarboxylase, PLP-binding (ARGDECARBOX-RXN)
   L-arginine + H+ => agmatine + CO2  (cytosol)
   Genes: (c3524) or (c5122)

L-arginine degradation IV (arginine decarboxylase/agmatine deiminase pathway)
1. biosynthetic arginine decarboxylase, PLP-binding (ARGDECARBOX-RXN)
   L-arginine + H+ => agmatine + CO2  (cytosol)
   Genes: (c3524) or (c5122)

spermidine biosynthesis III
1. biosynthetic arginine decarboxylase, PLP-binding (ARGDECARBOX-RXN)
   L-arginine + H+ => agmatine + CO2  (cytosol)
   Genes: (c3524) or (c5122)
2. S-adenosylmethionine decarboxylase (SAMDECARB-RXN)
   S-adenosyl-L-methionine + H+ => CO2 + S-adenosyl 3-(methylsulfanyl)propylamine  (cytosol)
   Genes: c0149

nitric oxide biosynthesis II (mammals)
1. argininosuccinate synthetase (ARGSUCCINSYN-RXN)
   L-aspartate + ATP + L-citrulline => H+ + L-arginino-succinate + diphosphate + AMP  (cytosol)
   Genes: c3929
2. argininosuccinate lyase (ARGSUCCINLYA-RXN)
   L-arginino-succinate <=> fumarate + L-arginine  (cytosol)
   Genes: c4919

L-asparagine biosynthesis II
1. asparagine synthetase A (ASNSYNA-RXN)
   ATP + L-aspartate + ammonium => diphosphate + AMP + L-asparagine + H+  (cytosol)
   Genes: (c4672) or (c0749)

L-asparagine biosynthesis I
1. asparagine synthetase B (ASNSYNB-RXN)
   ATP + L-aspartate + L-glutamine + H2O => AMP + diphosphate + L-asparagine + L-glutamate + H+  (cytosol)
   Genes: c0749

L-glutamate degradation II
1. aspartate aminotransferase, PLP-dependent (ASPAMINOTRANS-RXN)
   L-aspartate + 2-oxoglutarate <=> oxaloacetate + L-glutamate  (cytosol)
   Genes: c1070
2. aspartate ammonia-lyase (ASPARTASE-RXN)
   L-aspartate <=> fumarate + ammonium  (cytosol)
   Genes: c5222

L-aspartate degradation I
1. aspartate aminotransferase, PLP-dependent (ASPAMINOTRANS-RXN)
   L-aspartate + 2-oxoglutarate <=> oxaloacetate + L-glutamate  (cytosol)
   Genes: c1070

L-asparagine degradation III (mammalian)
1. periplasmic L-asparaginase II (ASPARAGHYD-RXN)
   L-asparagine + H2O => L-aspartate + ammonium  (cytosol)
   Genes: (c2171) or (c3543)
2. aspartate aminotransferase, PLP-dependent (ASPAMINOTRANS-RXN)
   L-aspartate + 2-oxoglutarate <=> oxaloacetate + L-glutamate  (cytosol)
   Genes: c1070

L-aspartate degradation II
1. aspartate aminotransferase, PLP-dependent (ASPAMINOTRANS-RXN)
   L-aspartate + 2-oxoglutarate <=> oxaloacetate + L-glutamate  (cytosol)
   Genes: c1070
2. malate dehydrogenase, NAD(P)-binding (MALATE-DEH-RXN)
   (S)-malate + NAD+ <=> oxaloacetate + NADH + H+  (cytosol)
   Genes: (c3991) or (c1912)

L-aspartate biosynthesis
1. aspartate aminotransferase, PLP-dependent (ASPAMINOTRANS-RXN)
   L-aspartate + 2-oxoglutarate <=> oxaloacetate + L-glutamate  (cytosol)
   Genes: c1070

superpathway of L-aspartate and L-asparagine biosynthesis
1. periplasmic L-asparaginase II (ASPARAGHYD-RXN)
   L-asparagine + H2O => L-aspartate + ammonium  (cytosol)
   Genes: (c2171) or (c3543)
2. aspartate ammonia-lyase (ASPARTASE-RXN)
   L-aspartate <=> fumarate + ammonium  (cytosol)
   Genes: c5222

L-asparagine degradation I
1. periplasmic L-asparaginase II (ASPARAGHYD-RXN)
   L-asparagine + H2O => L-aspartate + ammonium  (cytosol)
   Genes: (c2171) or (c3543)

platensimycin biosynthesis
1. aspartate-semialdehyde dehydrogenase, NAD(P)-binding (ASPARTATE-SEMIALDEHYDE-DEHYDROGENASE-RXN)
   NADP+ + L-aspartate 4-semialdehyde + phosphate <=> L-aspartyl-4-phosphate + NADPH + H+  (cytosol)
   Genes: c4220
2. fused aspartokinase I; homoserine dehydrogenase I (ASPARTATEKIN-RXN)
   L-aspartate + ATP => L-aspartyl-4-phosphate + ADP  (cytosol)
   Genes: (c0003) or (c4990) or (c4893)

3-dehydroquinate biosynthesis II (archaea)
1. aspartate-semialdehyde dehydrogenase, NAD(P)-binding (ASPARTATE-SEMIALDEHYDE-DEHYDROGENASE-RXN)
   NADP+ + L-aspartate 4-semialdehyde + phosphate <=> L-aspartyl-4-phosphate + NADPH + H+  (cytosol)
   Genes: c4220
2. fused aspartokinase I; homoserine dehydrogenase I (ASPARTATEKIN-RXN)
   L-aspartate + ATP => L-aspartyl-4-phosphate + ADP  (cytosol)
   Genes: (c0003) or (c4990) or (c4893)

grixazone biosynthesis
1. aspartate-semialdehyde dehydrogenase, NAD(P)-binding (ASPARTATE-SEMIALDEHYDE-DEHYDROGENASE-RXN)
   NADP+ + L-aspartate 4-semialdehyde + phosphate <=> L-aspartyl-4-phosphate + NADPH + H+  (cytosol)
   Genes: c4220
2. fused aspartokinase I; homoserine dehydrogenase I (ASPARTATEKIN-RXN)
   L-aspartate + ATP => L-aspartyl-4-phosphate + ADP  (cytosol)
   Genes: (c0003) or (c4990) or (c4893)

spermidine biosynthesis II
1. aspartate-semialdehyde dehydrogenase, NAD(P)-binding (ASPARTATE-SEMIALDEHYDE-DEHYDROGENASE-RXN)
   NADP+ + L-aspartate 4-semialdehyde + phosphate <=> L-aspartyl-4-phosphate + NADPH + H+  (cytosol)
   Genes: c4220
2. fused aspartokinase I; homoserine dehydrogenase I (ASPARTATEKIN-RXN)
   L-aspartate + ATP => L-aspartyl-4-phosphate + ADP  (cytosol)
   Genes: (c0003) or (c4990) or (c4893)

ectoine biosynthesis
1. aspartate-semialdehyde dehydrogenase, NAD(P)-binding (ASPARTATE-SEMIALDEHYDE-DEHYDROGENASE-RXN)
   NADP+ + L-aspartate 4-semialdehyde + phosphate <=> L-aspartyl-4-phosphate + NADPH + H+  (cytosol)
   Genes: c4220
2. fused aspartokinase I; homoserine dehydrogenase I (ASPARTATEKIN-RXN)
   L-aspartate + ATP => L-aspartyl-4-phosphate + ADP  (cytosol)
   Genes: (c0003) or (c4990) or (c4893)

L-methionine biosynthesis IV
1. aspartate-semialdehyde dehydrogenase, NAD(P)-binding (ASPARTATE-SEMIALDEHYDE-DEHYDROGENASE-RXN)
   NADP+ + L-aspartate 4-semialdehyde + phosphate <=> L-aspartyl-4-phosphate + NADPH + H+  (cytosol)
   Genes: c4220
2. fused aspartokinase I; homoserine dehydrogenase I (ASPARTATEKIN-RXN)
   L-aspartate + ATP => L-aspartyl-4-phosphate + ADP  (cytosol)
   Genes: (c0003) or (c4990) or (c4893)

norspermidine biosynthesis
1. aspartate-semialdehyde dehydrogenase, NAD(P)-binding (ASPARTATE-SEMIALDEHYDE-DEHYDROGENASE-RXN)
   NADP+ + L-aspartate 4-semialdehyde + phosphate <=> L-aspartyl-4-phosphate + NADPH + H+  (cytosol)
   Genes: c4220
2. fused aspartokinase I; homoserine dehydrogenase I (ASPARTATEKIN-RXN)
   L-aspartate + ATP => L-aspartyl-4-phosphate + ADP  (cytosol)
   Genes: (c0003) or (c4990) or (c4893)

beta-alanine biosynthesis III
1. aspartate 1-decarboxylase (ASPDECARBOX-RXN)
   H+ + L-aspartate => β-alanine + CO2  (cytosol)
   Genes: c0160

ATP biosynthesis
1. F1 sector of membrane-bound ATP synthase (ATPSYN-RXN)
   ATP [cytosol] + H2O [cytosol] + 3 H+ [cytosol] <=> ADP [cytosol] + phosphate [cytosol] + 4 H+ [extracellular]
   Genes: (c4667) or (c4658) or (c4657) or (c4664) or (c2358) or (c4666) or (c4659) or (c4665) or (c4662) or (c4660)

glycine betaine biosynthesis II (Gram-positive bacteria)
1. betaine aldehyde dehydrogenase, NAD-dependent (BADH-RXN)
   betaine aldehyde + H2O + NAD+ <=> 2 H+ + glycine betaine + NADH  (cytosol)
   Genes: c0432

glycine betaine biosynthesis I (Gram-negative bacteria)
1. choline dehydrogenase, a flavoprotein (CHD-RXN)
   choline + an oxidized unknown electron carrier <=> betaine aldehyde + a reduced unknown two electron carrier  (cytosol)
   Genes: c0431
2. betaine aldehyde dehydrogenase, NAD-dependent (BADH-RXN)
   betaine aldehyde + H2O + NAD+ <=> 2 H+ + glycine betaine + NADH  (cytosol)
   Genes: c0432

glycine betaine biosynthesis III (plants)
1. betaine aldehyde dehydrogenase, NAD-dependent (BADH-RXN)
   betaine aldehyde + H2O + NAD+ <=> 2 H+ + glycine betaine + NADH  (cytosol)
   Genes: c0432

choline degradation IV
1. betaine aldehyde dehydrogenase, NAD-dependent (BADH-RXN)
   betaine aldehyde + H2O + NAD+ <=> 2 H+ + glycine betaine + NADH  (cytosol)
   Genes: c0432

choline degradation I
1. choline dehydrogenase, a flavoprotein (CHD-RXN)
   choline + an oxidized unknown electron carrier <=> betaine aldehyde + a reduced unknown two electron carrier  (cytosol)
   Genes: c0431
2. betaine aldehyde dehydrogenase, NAD-dependent (BADH-RXN)
   betaine aldehyde + H2O + NAD+ <=> 2 H+ + glycine betaine + NADH  (cytosol)
   Genes: c0432

beta-D-glucuronide and D-glucuronate degradation
1. beta-D-glucuronidase (BETA-GLUCURONID-RXN)
   a β-D-glucuronoside + H2O => D-glucopyranuronate + an alcohol  (cytosol)
   Genes: c2009
2. uronate isomerase (GLUCUROISOM-RXN)
   aldehydo-D-glucuronate <=> D-fructuronate  (cytosol)
   Genes: c3850

lactose degradation III
1. beta-D-galactosidase (BETAGALACTOSID-RXN)
   lactose + H2O => β-D-galactopyranose + D-glucopyranose  (cytosol)
   Genes: c0459

L-isoleucine biosynthesis V
1. branched-chain amino-acid aminotransferase (BRANCHED-CHAINAMINOTRANSFERILEU-RXN)
   L-isoleucine + 2-oxoglutarate <=> L-glutamate + (3S)-3-methyl-2-oxopentanoate  (cytosol)
   Genes: c4692
2. acetyl-CoA synthetase (RXN-18448)
   ATP + 2-methylbutanoate + coenzyme A => diphosphate + AMP + (2S)-2-methylbutanoyl-CoA  (cytosol)
   Genes: c5064

PWY-8184
1. branched-chain amino-acid aminotransferase (BRANCHED-CHAINAMINOTRANSFERILEU-RXN)
   L-isoleucine + 2-oxoglutarate <=> L-glutamate + (3S)-3-methyl-2-oxopentanoate  (cytosol)
   Genes: c4692

anteiso-branched-chain fatty acid biosynthesis
1. branched-chain amino-acid aminotransferase (BRANCHED-CHAINAMINOTRANSFERILEU-RXN)
   L-isoleucine + 2-oxoglutarate <=> L-glutamate + (3S)-3-methyl-2-oxopentanoate  (cytosol)
   Genes: c4692

L-isoleucine degradation II
1. branched-chain amino-acid aminotransferase (BRANCHED-CHAINAMINOTRANSFERILEU-RXN)
   L-isoleucine + 2-oxoglutarate <=> L-glutamate + (3S)-3-methyl-2-oxopentanoate  (cytosol)
   Genes: c4692

L-isoleucine degradation I
1. branched-chain amino-acid aminotransferase (BRANCHED-CHAINAMINOTRANSFERILEU-RXN)
   L-isoleucine + 2-oxoglutarate <=> L-glutamate + (3S)-3-methyl-2-oxopentanoate  (cytosol)
   Genes: c4692

L-leucine degradation III
1. branched-chain amino-acid aminotransferase (BRANCHED-CHAINAMINOTRANSFERLEU-RXN)
   L-leucine + 2-oxoglutarate <=> L-glutamate + 4-methyl-2-oxopentanoate  (cytosol)
   Genes: c4692

L-leucine degradation IV (Stickland reaction)
1. branched-chain amino-acid aminotransferase (BRANCHED-CHAINAMINOTRANSFERLEU-RXN)
   L-leucine + 2-oxoglutarate <=> L-glutamate + 4-methyl-2-oxopentanoate  (cytosol)
   Genes: c4692

odd iso-branched-chain fatty acid biosynthesis
1. branched-chain amino-acid aminotransferase (BRANCHED-CHAINAMINOTRANSFERLEU-RXN)
   L-leucine + 2-oxoglutarate <=> L-glutamate + 4-methyl-2-oxopentanoate  (cytosol)
   Genes: c4692

L-leucine degradation I
1. branched-chain amino-acid aminotransferase (BRANCHED-CHAINAMINOTRANSFERLEU-RXN)
   L-leucine + 2-oxoglutarate <=> L-glutamate + 4-methyl-2-oxopentanoate  (cytosol)
   Genes: c4692
2. isovaleryl CoA dehydrogenase (RXN0-2301)
   3-methylbutanoyl-CoA + an oxidized electron-transfer flavoprotein + H+ => 3-methylcrotonyl-CoA + a reduced electron-transfer flavoprotein  (cytosol)
   Genes: c5275

L-leucine degradation V (oxidative Stickland reaction)
1. branched-chain amino-acid aminotransferase (BRANCHED-CHAINAMINOTRANSFERLEU-RXN)
   L-leucine + 2-oxoglutarate <=> L-glutamate + 4-methyl-2-oxopentanoate  (cytosol)
   Genes: c4692

even iso-branched-chain fatty acid biosynthesis
1. branched-chain amino-acid aminotransferase (BRANCHED-CHAINAMINOTRANSFERVAL-RXN)
   L-valine + 2-oxoglutarate <=> L-glutamate + 3-methyl-2-oxobutanoate  (cytosol)
   Genes: c4692

L-alanine biosynthesis I
1. branched-chain amino-acid aminotransferase (BRANCHED-CHAINAMINOTRANSFERVAL-RXN)
   L-valine + 2-oxoglutarate <=> L-glutamate + 3-methyl-2-oxobutanoate  (cytosol)
   Genes: c4692
2. valine-pyruvate aminotransferase (VALINE-PYRUVATE-AMINOTRANSFER-RXN)
   pyruvate + L-valine <=> L-alanine + 3-methyl-2-oxobutanoate  (cytosol)
   Genes: c4393

L-valine degradation II
1. branched-chain amino-acid aminotransferase (BRANCHED-CHAINAMINOTRANSFERVAL-RXN)
   L-valine + 2-oxoglutarate <=> L-glutamate + 3-methyl-2-oxobutanoate  (cytosol)
   Genes: c4692

L-valine degradation I
1. branched-chain amino-acid aminotransferase (BRANCHED-CHAINAMINOTRANSFERVAL-RXN)
   L-valine + 2-oxoglutarate <=> L-glutamate + 3-methyl-2-oxobutanoate  (cytosol)
   Genes: c4692

L-valine degradation III (oxidative Stickland reaction)
1. branched-chain amino-acid aminotransferase (BRANCHED-CHAINAMINOTRANSFERVAL-RXN)
   L-valine + 2-oxoglutarate <=> L-glutamate + 3-methyl-2-oxobutanoate  (cytosol)
   Genes: c4692

3-chlorocatechol degradation II (ortho)
1. putative enzyme (CARBOXYMETHYLENEBUTENOLIDASE-RXN)
   cis-dienelactone + H2O => 2-maleylacetate + H+  (cytosol)
   Genes: c3736

4-chlorocatechol degradation
1. putative enzyme (CARBOXYMETHYLENEBUTENOLIDASE-RXN)
   cis-dienelactone + H2O => 2-maleylacetate + H+  (cytosol)
   Genes: c3736

superoxide radicals degradation
1. hydroperoxidase HPII(III) (catalase) (CATAL-RXN)
   2 hydrogen peroxide => 2 H2O + dioxygen  (cytosol)
   Genes: (c2131) or (c4900)
2. superoxide dismutase, Cu, Zn (SUPEROX-DISMUT-RXN)
   2 superoxide + 2 H+ => hydrogen peroxide + dioxygen  (cytosol)
   Genes: (c2050) or (c4859) or (c2038)

methanol oxidation to formaldehyde IV
1. hydroperoxidase HPII(III) (catalase) (CATAL-RXN)
   2 hydrogen peroxide => 2 H2O + dioxygen  (cytosol)
   Genes: (c2131) or (c4900)

CMP phosphorylation
1. cytidylate kinase (RXN-11832)
   ATP + CMP <=> ADP + CDP  (cytosol)
   Genes: c1048
2. multifunctional nucleoside diphosphate kinase and apyrimidinic endonuclease and 3'-phosphodiesterase (CDPKIN-RXN)
   CDP + ATP => CTP + ADP  (cytosol)
   Genes: c3041

cellulose biosynthesis
1. cellulose synthase, catalytic subunit (CELLULOSE-SYNTHASE-UDP-FORMING-RXN)
   UDP-α-D-glucose + cellulose => cellulose + UDP  (cytosol)
   Genes: (c4344) or (c4345)

salinosporamide A biosynthesis
1. fused chorismate mutase P; prephenate dehydratase (CHORISMATEMUT-RXN)
   chorismate <=> prephenate  (cytosol)
   Genes: (c3120) or (c3121)

bacilysin biosynthesis
1. fused chorismate mutase P; prephenate dehydratase (CHORISMATEMUT-RXN)
   chorismate <=> prephenate  (cytosol)
   Genes: (c3120) or (c3121)

L-tyrosine biosynthesis II
1. fused chorismate mutase P; prephenate dehydratase (CHORISMATEMUT-RXN)
   chorismate <=> prephenate  (cytosol)
   Genes: (c3120) or (c3121)

L-phenylalanine biosynthesis II
1. fused chorismate mutase P; prephenate dehydratase (CHORISMATEMUT-RXN)
   chorismate <=> prephenate  (cytosol)
   Genes: (c3120) or (c3121)

L-tyrosine biosynthesis III
1. fused chorismate mutase P; prephenate dehydratase (CHORISMATEMUT-RXN)
   chorismate <=> prephenate  (cytosol)
   Genes: (c3120) or (c3121)

citrate degradation
1. citrate lyase (CITRYLY-RXN)
   a citryl-holo [citrate lyase acyl-carrier protein] => oxaloacetate + an acetyl-holo [citrate lyase acyl-carrier protein] + H+  (cytosol)
   Genes: (c0704) or (c0706)
2. citrate lyase (CITTRANS-RXN)
   citrate + an acetyl-holo [citrate lyase acyl-carrier protein] + H+ => a citryl-holo [citrate lyase acyl-carrier protein] + acetate  (cytosol)
   Genes: (c0704) or (c0706)

cobalamin salvage (eukaryotic)
1. cob(I)alamin adenolsyltransferase/cobinamide ATP-dependent adenolsyltransferase (COBALADENOSYLTRANS-RXN)
   cob(I)alamin-[corrinoid adenosyltranferase] + ATP => adenosylcob(III)alamin-[corrinoid adenosyltranferase] + triphosphate  (cytosol)
   Genes: c1735

adenosylcobalamin biosynthesis from adenosylcobinamide-GDP II
1. cobalamin 5'-phosphate synthase (COBALAMIN5PSYN-RXN)
   adenosylcobinamide-GDP + α-ribazole 5'-phosphate => adenosylcobalamin 5'-phosphate + GMP + H+  (cytosol)
   Genes: c2478
2. putative phosphatase with phosphoglycerate mutase domain (RXN-8770)
   adenosylcobalamin 5'-phosphate + H2O => adenosylcobalamin + phosphate  (cytosol)
   Genes: c0729

adenosylcobinamide-GDP biosynthesis from cobyrinate a,c-diamide
1. bifunctional cobinamide kinase and cobinamide phosphate guanylyltransferase (COBINPGUANYLYLTRANS-RXN)
   H+ + adenosyl-cobinamide phosphate + GTP => adenosylcobinamide-GDP + diphosphate  (cytosol)
   Genes: c2479
2. flavodoxin 1 (R343-RXN)
   a [reduced flavoprotein] + 2 cob(II)yrinate a,c-diamide-[corrinoid adenosyltranferase] => an [oxidized flavoprotein] + 2 cob(I)yrinate a,c-diamide-[corrinoid adenosyltranferase] + 2 H+  (cytosol)
   Genes: c0771

UTP and CTP dephosphorylation II
1. CTP synthetase (CTPSYN-RXN)
   ATP + L-glutamine + UTP + H2O => 2 H+ + ADP + phosphate + CTP + L-glutamate  (cytosol)
   Genes: c3345

starch degradation IV
1. Neopullulanase (CYCLOMALTODEXTRINASE-RXN)
   H2O + a cyclodextrin => a maltodextrin  (cytosol)
   Genes: c0513

starch degradation III
1. Neopullulanase (CYCLOMALTODEXTRINASE-RXN)
   H2O + a cyclodextrin => a maltodextrin  (cytosol)
   Genes: c0513
2. phosphoglucomutase (PHOSPHOGLUCMUT-RXN)
   α-D-glucopyranose 1-phosphate <=> D-glucopyranose 6-phosphate  (cytosol)
   Genes: c0775

homocysteine and cysteine interconversion
1. cystathionine gamma-synthase, PLP-dependent (O-SUCCHOMOSERLYASE-RXN)
   O-succinyl-L-homoserine + L-cysteine <=> L-cystathionine + H+ + succinate  (cytosol)
   Genes: c4892
2. cystathionine beta-lyase, PLP-dependent (CYSTATHIONINE-BETA-LYASE-RXN)
   L-cystathionine + H2O => L-homocysteine + pyruvate + ammonium  (cytosol)
   Genes: (c3742) or (c2014)

pyrimidine ribonucleosides salvage III
1. ribonucleoside hydrolase 1 (RXN0-361)
   cytidine + H2O => D-ribofuranose + cytosine  (cytosol)
   Genes: (c0735) or (c2696)
2. cytosine deaminase (CYTDEAM-RXN)
   cytosine + H+ + H2O => uracil + ammonium  (cytosol)
   Genes: c0456

pyrimidine nucleobases salvage II
1. cytosine deaminase (CYTDEAM-RXN)
   cytosine + H+ + H2O => uracil + ammonium  (cytosol)
   Genes: c0456

pyrimidine ribonucleosides salvage II
1. cytidine/deoxycytidine deaminase (CYTIDEAM2-RXN)
   H+ + cytidine + H2O => uridine + ammonium  (cytosol)
   Genes: c2675
2. ribonucleoside hydrolase 1 (URIDINE-NUCLEOSIDASE-RXN)
   uridine + H2O => D-ribofuranose + uracil  (cytosol)
   Genes: (c0735) or (c2696)

pyrimidine ribonucleosides degradation
1. cytidine/deoxycytidine deaminase (CYTIDEAM2-RXN)
   H+ + cytidine + H2O => uridine + ammonium  (cytosol)
   Genes: c2675
2. uridine phosphorylase (URPHOS-RXN)
   phosphate + uridine <=> α-D-ribose-1-phosphate + uracil  (cytosol)
   Genes: (c4773) or (c2788)

purine deoxyribonucleosides salvage
1. multifunctional nucleoside diphosphate kinase and apyrimidinic endonuclease and 3'-phosphodiesterase (DADPKIN-RXN)
   dADP + ATP => dATP + ADP  (cytosol)
   Genes: c3041
2. multifunctional nucleoside diphosphate kinase and apyrimidinic endonuclease and 3'-phosphodiesterase (DGDPKIN-RXN)
   dGDP + ATP => dGTP + ADP  (cytosol)
   Genes: c3041

D-arabinose degradation I
1. L-fuculose-1-phosphate aldolase (DARABALDOL-RXN)
   D-ribulose 1-phosphate => glycolaldehyde + glycerone phosphate  (cytosol)
   Genes: c3368
2. L-fucose isomerase (DARABISOM-RXN)
   D-Arabinose <=> D-ribulose  (cytosol)
   Genes: c3371

D-arabinose degradation II
1. L-fucose isomerase (DARABISOM-RXN)
   D-Arabinose <=> D-ribulose  (cytosol)
   Genes: c3371

D-galactonate degradation
1. 2-oxo-3-deoxygalactonate kinase (DEHYDDEOXGALACTKIN-RXN)
   2-dehydro-3-deoxy-D-galactonate + ATP => H+ + 2-dehydro-3-deoxy-D-galactonate 6-phosphate + ADP  (cytosol)
   Genes: c4615
2. 2-oxo-3-deoxygalactonate 6-phosphate aldolase (DEHYDDEOXPHOSGALACT-ALDOL-RXN)
   2-dehydro-3-deoxy-D-galactonate 6-phosphate <=> D-glyceraldehyde 3-phosphate + pyruvate  (cytosol)
   Genes: c4777

L-glucose degradation
1. 2-oxo-3-deoxygalactonate kinase (DEHYDDEOXGALACTKIN-RXN)
   2-dehydro-3-deoxy-D-galactonate + ATP => H+ + 2-dehydro-3-deoxy-D-galactonate 6-phosphate + ADP  (cytosol)
   Genes: c4615
2. 2-oxo-3-deoxygalactonate 6-phosphate aldolase (DEHYDDEOXPHOSGALACT-ALDOL-RXN)
   2-dehydro-3-deoxy-D-galactonate 6-phosphate <=> D-glyceraldehyde 3-phosphate + pyruvate  (cytosol)
   Genes: c4777

alginate degradation
1. ketodeoxygluconokinase (DEOXYGLUCONOKIN-RXN)
   2-dehydro-3-deoxy-D-gluconate + ATP => H+ + 2-dehydro-3-deoxy-D-gluconate 6-phosphate + ADP  (cytosol)
   Genes: c4337

3,6-anhydro-alpha-L-galactopyranose degradation
1. ketodeoxygluconokinase (DEOXYGLUCONOKIN-RXN)
   2-dehydro-3-deoxy-D-gluconate + ATP => H+ + 2-dehydro-3-deoxy-D-gluconate 6-phosphate + ADP  (cytosol)
   Genes: c4337
2. multifunctional 2-keto-3-deoxygluconate 6-phosphate aldolase and 2-keto-4-hydroxyglutarate aldolase and oxaloacetate decarboxylase (KDPGALDOL-RXN)
   2-dehydro-3-deoxy-D-gluconate 6-phosphate => pyruvate + D-glyceraldehyde 3-phosphate  (cytosol)
   Genes: c2263

guanosine deoxyribonucleotides de novo biosynthesis I
1. ribonucleoside-diphosphate reductase 2 (GDPREDUCT-RXN)
   GDP + a reduced thioredoxin => dGDP + an oxidized thioredoxin + H2O  (cytosol)
   Genes: (c3229) or (c2777) or (c3228) or (c2776)
2. multifunctional nucleoside diphosphate kinase and apyrimidinic endonuclease and 3'-phosphodiesterase (DGDPKIN-RXN)
   dGDP + ATP => dGTP + ADP  (cytosol)
   Genes: c3041

anguibactin biosynthesis
1. phosphopantetheinyltransferase component of enterobactin synthase (DHBAMPLIG-RXN)
   2,3-dihydroxybenzoate + ATP + H+ => (2,3-dihydroxybenzoyl)adenylate + diphosphate  (cytosol)
   Genes: (c0673) or (c0681) or (c0668)
2. 2,3-dihydroxybenzoate-AMP ligase component of enterobactin synthase multienzyme complex (RXN-19446)
   (2,3-dihydroxybenzoyl)adenylate + an aryl-carrier protein => a 2,3-dihydroxybenzoyl-[aryl-carrier protein] + AMP + H+  (cytosol)
   Genes: c0681

vibriobactin biosynthesis
1. phosphopantetheinyltransferase component of enterobactin synthase (DHBAMPLIG-RXN)
   2,3-dihydroxybenzoate + ATP + H+ => (2,3-dihydroxybenzoyl)adenylate + diphosphate  (cytosol)
   Genes: (c0673) or (c0681) or (c0668)
2. 2,3-dihydroxybenzoate-AMP ligase component of enterobactin synthase multienzyme complex (RXN-10991)
   (2,3-dihydroxybenzoyl)adenylate + a holo-[VibB aryl-carrier protein] => AMP + H+ + a 2,3-dihydroxybenzoyl-[VibB]  (cytosol)
   Genes: c0681

acinetobactin biosynthesis
1. phosphopantetheinyltransferase component of enterobactin synthase (DHBAMPLIG-RXN)
   2,3-dihydroxybenzoate + ATP + H+ => (2,3-dihydroxybenzoyl)adenylate + diphosphate  (cytosol)
   Genes: (c0673) or (c0681) or (c0668)
2. 2,3-dihydroxybenzoate-AMP ligase component of enterobactin synthase multienzyme complex (RXN-19446)
   (2,3-dihydroxybenzoyl)adenylate + an aryl-carrier protein => a 2,3-dihydroxybenzoyl-[aryl-carrier protein] + AMP + H+  (cytosol)
   Genes: c0681

bacillibactin biosynthesis
1. phosphopantetheinyltransferase component of enterobactin synthase (DHBAMPLIG-RXN)
   2,3-dihydroxybenzoate + ATP + H+ => (2,3-dihydroxybenzoyl)adenylate + diphosphate  (cytosol)
   Genes: (c0673) or (c0681) or (c0668)
2. 2,3-dihydroxybenzoate-AMP ligase component of enterobactin synthase multienzyme complex (RXN-19449)
   (2,3-dihydroxybenzoyl)adenylate + a holo-[DhbB aryl-carrier protein] => a 2,3-dihydroxybenzoyl-[DhbB aryl-carrier protein] + AMP + H+  (cytosol)
   Genes: c0681

phosphatidate metabolism, as a signaling molecule
1. diacylglycerol kinase (DIACYLGLYKIN-RXN)
   ATP + a 1,2-diacyl-sn-glycerol => H+ + a 1,2-diacyl-sn-glycerol 3-phosphate + ADP  (cytosol)
   Genes: c5013

1,4-dichlorobenzene degradation
1. putative enzyme (DIENELACHYDRO-RXN)
   2-chloro-trans-dienelactone + H2O => 2-chloromaleylacetate + H+  (cytosol)
   Genes: c3736

sophorosyloxydocosanoate deacetylation
1. 13-sophorosyloxydocosanoate 6',6''-diacetate-esterase (DIGLUCODIACETYL-DOCOSANOATE-LYSIS-RXN)
   13-sophorosyloxydocosanoate 6',6''-diacetate + H2O => H+ + 13-[O(2')-β-D-glucopyranosyl-β-D-glucopyranosyloxy]docosanoate O(6'')-acetate + acetate  (cytosol)
   Genes: c0596
2. 13-[O(2')-β-D-glucopyranosyl-β-D-glucopyranosyloxy]docosanoate O(6'')-acetate-esterase (DIGLUCOACETYL-DOCOSANOATE-HYDROLYSIS-RXN)
   13-[O(2')-β-D-glucopyranosyl-β-D-glucopyranosyloxy]docosanoate O(6'')-acetate + H2O => H+ + sophorosyloxydocosanoate + acetate  (cytosol)
   Genes: c0596

NADH to dimethyl sulfoxide electron transfer
1. dimethyl sulfoxide reductase, anaerobic (DIMESULFREDUCT-RXN)
   a menaquinol [cytosol] + dimethyl sulfoxide [extracellular] => a menaquinone [cytosol] + H2O [extracellular] + dimethyl sulfide [extracellular]
   Genes: (c1031) or (c1033) or (c1032)

hydrogen to dimethyl sulfoxide electron transfer
1. dimethyl sulfoxide reductase, anaerobic (DIMESULFREDUCT-RXN)
   a menaquinol [cytosol] + dimethyl sulfoxide [extracellular] => a menaquinone [cytosol] + H2O [extracellular] + dimethyl sulfide [extracellular]
   Genes: (c1031) or (c1033) or (c1032)
2. hydrogen:menaquinone oxidoreductase (RXN0-5256)
   a menaquinone [cytosol] + 2 H+ [cytosol] + H2 [extracellular] <=> a menaquinol [cytosol] + 2 H+ [extracellular]
   Genes: (c3731) or (c3732) or (c3734) or (c3733)

formate to dimethyl sulfoxide electron transfer
1. dimethyl sulfoxide reductase, anaerobic (DIMESULFREDUCT-RXN)
   a menaquinol [cytosol] + dimethyl sulfoxide [extracellular] => a menaquinone [cytosol] + H2O [extracellular] + dimethyl sulfide [extracellular]
   Genes: (c1031) or (c1033) or (c1032)
2. formate dehydrogenase (menaquinone) (FORMATEDEHYDROG-RXN)
   a menaquinone [cytosol] + 2 H+ [cytosol] + formate [extracellular] => a menaquinol [cytosol] + CO2 [extracellular] + H+ [extracellular]
   Genes: (c5623) or (c1907) or (c4843) or (c4842) or (c1906) or (c5624)

L-alanine degradation II (to D-lactate)
1. fermentative D-lactate dehydrogenase, NAD-dependent (DLACTDEHYDROGNAD-RXN)
   (R)-lactate + NAD+ <=> pyruvate + NADH + H+  (cytosol)
   Genes: (c2664) or (c1827)

PWY-8274
1. fermentative D-lactate dehydrogenase, NAD-dependent (DLACTDEHYDROGNAD-RXN)
   (R)-lactate + NAD+ <=> pyruvate + NADH + H+  (cytosol)
   Genes: (c2664) or (c1827)

PWY-8188
1. fermentative D-lactate dehydrogenase, NAD-dependent (DLACTDEHYDROGNAD-RXN)
   (R)-lactate + NAD+ <=> pyruvate + NADH + H+  (cytosol)
   Genes: (c2664) or (c1827)

vancomycin resistance I
1. fermentative D-lactate dehydrogenase, NAD-dependent (DLACTDEHYDROGNAD-RXN)
   (R)-lactate + NAD+ <=> pyruvate + NADH + H+  (cytosol)
   Genes: (c2664) or (c1827)

demethylmenaquinol-8 biosynthesis I
1. 1,4-dihydroxy-2-naphthoate octaprenyltransferase (DMK-RXN)
   all-trans-octaprenyl diphosphate + 1,4-dihydroxy-2-naphthoate + H+ => demethylmenaquinol-8 + diphosphate + CO2  (cytosol)
   Genes: c4883

dTDP-D-olivose, dTDP-D-oliose and dTDP-D-mycarose biosynthesis
1. glucose-1-phosphate thymidylyltransferase (DTDPGLUCOSEPP-RXN)
   dTTP + H+ + α-D-glucopyranose 1-phosphate => dTDP-α-D-glucose + diphosphate  (cytosol)
   Genes: c4709
2. dTDP-glucose 4,6-dehydratase (DTDPGLUCDEHYDRAT-RXN)
   dTDP-α-D-glucose => H2O + dTDP-4-dehydro-6-deoxy-α-D-glucopyranose  (cytosol)
   Genes: c4708

dTDP-D-desosamine biosynthesis
1. glucose-1-phosphate thymidylyltransferase (DTDPGLUCOSEPP-RXN)
   dTTP + H+ + α-D-glucopyranose 1-phosphate => dTDP-α-D-glucose + diphosphate  (cytosol)
   Genes: c4709
2. dTDP-glucose 4,6-dehydratase (DTDPGLUCDEHYDRAT-RXN)
   dTDP-α-D-glucose => H2O + dTDP-4-dehydro-6-deoxy-α-D-glucopyranose  (cytosol)
   Genes: c4708

dTDP-D-forosamine biosynthesis
1. glucose-1-phosphate thymidylyltransferase (DTDPGLUCOSEPP-RXN)
   dTTP + H+ + α-D-glucopyranose 1-phosphate => dTDP-α-D-glucose + diphosphate  (cytosol)
   Genes: c4709
2. dTDP-glucose 4,6-dehydratase (DTDPGLUCDEHYDRAT-RXN)
   dTDP-α-D-glucose => H2O + dTDP-4-dehydro-6-deoxy-α-D-glucopyranose  (cytosol)
   Genes: c4708

dTDP-beta-L-4-epi-vancosamine biosynthesis
1. glucose-1-phosphate thymidylyltransferase (DTDPGLUCOSEPP-RXN)
   dTTP + H+ + α-D-glucopyranose 1-phosphate => dTDP-α-D-glucose + diphosphate  (cytosol)
   Genes: c4709
2. dTDP-glucose 4,6-dehydratase (DTDPGLUCDEHYDRAT-RXN)
   dTDP-α-D-glucose => H2O + dTDP-4-dehydro-6-deoxy-α-D-glucopyranose  (cytosol)
   Genes: c4708

dTDP-L-rhamnose biosynthesis
1. glucose-1-phosphate thymidylyltransferase (DTDPGLUCOSEPP-RXN)
   dTTP + H+ + α-D-glucopyranose 1-phosphate => dTDP-α-D-glucose + diphosphate  (cytosol)
   Genes: c4709
2. dTDP-glucose 4,6-dehydratase (DTDPGLUCDEHYDRAT-RXN)
   dTDP-α-D-glucose => H2O + dTDP-4-dehydro-6-deoxy-α-D-glucopyranose  (cytosol)
   Genes: c4708

dTDP-D-beta-fucofuranose biosynthesis
1. glucose-1-phosphate thymidylyltransferase (DTDPGLUCOSEPP-RXN)
   dTTP + H+ + α-D-glucopyranose 1-phosphate => dTDP-α-D-glucose + diphosphate  (cytosol)
   Genes: c4709
2. dTDP-glucose 4,6-dehydratase (DTDPGLUCDEHYDRAT-RXN)
   dTDP-α-D-glucose => H2O + dTDP-4-dehydro-6-deoxy-α-D-glucopyranose  (cytosol)
   Genes: c4708

dTDP-4-O-demethyl-beta-L-noviose biosynthesis
1. glucose-1-phosphate thymidylyltransferase (DTDPGLUCOSEPP-RXN)
   dTTP + H+ + α-D-glucopyranose 1-phosphate => dTDP-α-D-glucose + diphosphate  (cytosol)
   Genes: c4709
2. dTDP-glucose 4,6-dehydratase (DTDPGLUCDEHYDRAT-RXN)
   dTDP-α-D-glucose => H2O + dTDP-4-dehydro-6-deoxy-α-D-glucopyranose  (cytosol)
   Genes: c4708

dTDP-alpha-D-mycaminose biosynthesis
1. glucose-1-phosphate thymidylyltransferase (DTDPGLUCOSEPP-RXN)
   dTTP + H+ + α-D-glucopyranose 1-phosphate => dTDP-α-D-glucose + diphosphate  (cytosol)
   Genes: c4709
2. dTDP-glucose 4,6-dehydratase (DTDPGLUCDEHYDRAT-RXN)
   dTDP-α-D-glucose => H2O + dTDP-4-dehydro-6-deoxy-α-D-glucopyranose  (cytosol)
   Genes: c4708

dTDP-D-ravidosamine and dTDP-4-acetyl-D-ravidosamine biosynthesis
1. glucose-1-phosphate thymidylyltransferase (DTDPGLUCOSEPP-RXN)
   dTTP + H+ + α-D-glucopyranose 1-phosphate => dTDP-α-D-glucose + diphosphate  (cytosol)
   Genes: c4709
2. dTDP-glucose 4,6-dehydratase (DTDPGLUCDEHYDRAT-RXN)
   dTDP-α-D-glucose => H2O + dTDP-4-dehydro-6-deoxy-α-D-glucopyranose  (cytosol)
   Genes: c4708

dTDP-6-deoxy-alpha-D-allose biosynthesis
1. glucose-1-phosphate thymidylyltransferase (DTDPGLUCOSEPP-RXN)
   dTTP + H+ + α-D-glucopyranose 1-phosphate => dTDP-α-D-glucose + diphosphate  (cytosol)
   Genes: c4709
2. dTDP-glucose 4,6-dehydratase (DTDPGLUCDEHYDRAT-RXN)
   dTDP-α-D-glucose => H2O + dTDP-4-dehydro-6-deoxy-α-D-glucopyranose  (cytosol)
   Genes: c4708

dTDP-beta-L-digitoxose biosynthesis
1. glucose-1-phosphate thymidylyltransferase (DTDPGLUCOSEPP-RXN)
   dTTP + H+ + α-D-glucopyranose 1-phosphate => dTDP-α-D-glucose + diphosphate  (cytosol)
   Genes: c4709
2. dTDP-glucose 4,6-dehydratase (DTDPGLUCDEHYDRAT-RXN)
   dTDP-α-D-glucose => H2O + dTDP-4-dehydro-6-deoxy-α-D-glucopyranose  (cytosol)
   Genes: c4708

dTDP-L-megosamine biosynthesis
1. glucose-1-phosphate thymidylyltransferase (DTDPGLUCOSEPP-RXN)
   dTTP + H+ + α-D-glucopyranose 1-phosphate => dTDP-α-D-glucose + diphosphate  (cytosol)
   Genes: c4709
2. dTDP-glucose 4,6-dehydratase (DTDPGLUCDEHYDRAT-RXN)
   dTDP-α-D-glucose => H2O + dTDP-4-dehydro-6-deoxy-α-D-glucopyranose  (cytosol)
   Genes: c4708

dTDP-L-daunosamine biosynthesis
1. glucose-1-phosphate thymidylyltransferase (DTDPGLUCOSEPP-RXN)
   dTTP + H+ + α-D-glucopyranose 1-phosphate => dTDP-α-D-glucose + diphosphate  (cytosol)
   Genes: c4709
2. dTDP-glucose 4,6-dehydratase (DTDPGLUCDEHYDRAT-RXN)
   dTDP-α-D-glucose => H2O + dTDP-4-dehydro-6-deoxy-α-D-glucopyranose  (cytosol)
   Genes: c4708

dTDP-3-acetamido-3,6-dideoxy-alpha-D-glucose biosynthesis
1. glucose-1-phosphate thymidylyltransferase (DTDPGLUCOSEPP-RXN)
   dTTP + H+ + α-D-glucopyranose 1-phosphate => dTDP-α-D-glucose + diphosphate  (cytosol)
   Genes: c4709
2. dTDP-glucose 4,6-dehydratase (DTDPGLUCDEHYDRAT-RXN)
   dTDP-α-D-glucose => H2O + dTDP-4-dehydro-6-deoxy-α-D-glucopyranose  (cytosol)
   Genes: c4708

dTDP-3-acetamido-alpha-D-fucose biosynthesis
1. glucose-1-phosphate thymidylyltransferase (DTDPGLUCOSEPP-RXN)
   dTTP + H+ + α-D-glucopyranose 1-phosphate => dTDP-α-D-glucose + diphosphate  (cytosol)
   Genes: c4709
2. dTDP-glucose 4,6-dehydratase (DTDPGLUCDEHYDRAT-RXN)
   dTDP-α-D-glucose => H2O + dTDP-4-dehydro-6-deoxy-α-D-glucopyranose  (cytosol)
   Genes: c4708

dTDP-L-mycarose biosynthesis
1. glucose-1-phosphate thymidylyltransferase (DTDPGLUCOSEPP-RXN)
   dTTP + H+ + α-D-glucopyranose 1-phosphate => dTDP-α-D-glucose + diphosphate  (cytosol)
   Genes: c4709
2. dTDP-glucose 4,6-dehydratase (DTDPGLUCDEHYDRAT-RXN)
   dTDP-α-D-glucose => H2O + dTDP-4-dehydro-6-deoxy-α-D-glucopyranose  (cytosol)
   Genes: c4708

dTDP-N-acetylviosamine biosynthesis
1. glucose-1-phosphate thymidylyltransferase (DTDPGLUCOSEPP-RXN)
   dTTP + H+ + α-D-glucopyranose 1-phosphate => dTDP-α-D-glucose + diphosphate  (cytosol)
   Genes: c4709
2. dTDP-glucose 4,6-dehydratase (DTDPGLUCDEHYDRAT-RXN)
   dTDP-α-D-glucose => H2O + dTDP-4-dehydro-6-deoxy-α-D-glucopyranose  (cytosol)
   Genes: c4708

dTDP-L-olivose biosynthesis
1. glucose-1-phosphate thymidylyltransferase (DTDPGLUCOSEPP-RXN)
   dTTP + H+ + α-D-glucopyranose 1-phosphate => dTDP-α-D-glucose + diphosphate  (cytosol)
   Genes: c4709
2. dTDP-glucose 4,6-dehydratase (DTDPGLUCDEHYDRAT-RXN)
   dTDP-α-D-glucose => H2O + dTDP-4-dehydro-6-deoxy-α-D-glucopyranose  (cytosol)
   Genes: c4708

pyrimidine deoxyribonucleotides dephosphorylation
1. deoxyuridinetriphosphatase (DUTP-PYROP-RXN)
   dUTP + H2O => H+ + dUMP + diphosphate  (cytosol)
   Genes: c4464
2. pyrimidine (deoxy)nucleoside triphosphate pyrophosphohydrolase (RXN-14188)
   5-hydroxy-CTP + H2O => 5-hydroxy-CMP + diphosphate + H+  (cytosol)
   Genes: c2160

fatty acid beta-oxidation III (unsaturated, odd number)
1. enoyl-CoA hydratase-isomerase (ENOYL-COA-DELTA-ISOM-RXN)
   a (3Z)-alk-3-enoyl-CoA <=> a (2E)-2-enoyl-CoA  (cytosol)
   Genes: (c2886) or (c4793)